Cardiolipin Biosynthesis CL(22:6(4Z,7Z,10Z,13Z,16Z,19Z)/16:1(9Z)/22:5(7Z,10Z,13Z,16Z,19Z)/22:5(7Z,10Z,13Z,16Z,19Z)) (SMP0237287)

Organism: Homo sapiens
Category: Metabolite Pathway / Metabolic

Summary:
Cardiolipin (CL) is an important component of the inner mitochondrial membrane where it constitutes about 20% of the total lipid composition. It is essential for the optimal function of numerous enzymes that are involved in mitochondrial energy metabolism (Wikipedia). Cardiolipin biosynthesis occurs mainly in the mitochondria, but there also exists an alternative synthesis route for CDP-diacylglycerol that takes place in the endoplasmic reticulum. This second route may supplement this pathway. All membrane-localized enzymes are coloured dark green in the image. First, dihydroxyacetone phosphate (or glycerone phosphate) from glycolysis is used by the cytosolic enzyme glycerol-3-phosphate dehydrogenase [NAD(+)] to synthesize sn-glycerol 3-phosphate. Second, the mitochondrial outer membrane enzyme glycerol-3-phosphate acyltransferase esterifies an acyl-group to the sn-1 position of sn-glycerol 3-phosphate to form 1-acyl-sn-glycerol 3-phosphate (lysophosphatidic acid or LPA). Third, the enzyme 1-acyl-sn-glycerol-3-phosphate acyltransferase converts LPA into phosphatidic acid (PA or 1,2-diacyl-sn-glycerol 3-phosphate) by esterifying an acyl-group to the sn-2 position of the glycerol backbone. PA is then transferred to the inner mitochondrial membrane to continue cardiolipin synthesis. Fourth, magnesium-dependent phosphatidate cytidylyltransferase catalyzes the conversion of PA into CDP-diacylglycerol. Fifth, CDP-diacylglycerol--glycerol-3-phosphate 3-phosphatidyltransferase synthesizes phosphatidylglycerophosphate (PGP). Sixth, phosphatidylglycerophosphatase and protein-tyrosine phosphatase dephosphorylates PGP to form phosphatidylglycerol (PG). Last, cardiolipin synthase catalyzes the synthesis of cardiolipin by transferring a phosphatidyl group from a second CDP-diacylglycerol to PG. It requires a divalent metal cation cofactor.

Proteins:
Glycerol-3-phosphate dehydrogenase [NAD(+)], cytoplasmic (GPD1, P21695); 1-Acyl-sn-glycerol-3-phosphate acyltransferase epsilon (AGPAT5, Q9NUQ2); Phosphatidate cytidylyltransferase 2 (CDS2, O95674); CDP-diacylglycerol--glycerol-3-phosphate 3-phosphatidyltransferase, mitochondrial (PGS1, Q32NB8); Phosphatidylglycerophosphatase and protein-tyrosine phosphatase 1 (PTPMT1, Q8WUK0); Cardiolipin synthase (CRLS1, Q9UJA2); Glycerol-3-phosphate acyltransferase

Genes in the diagram:
GPAM

Metabolites:
CDP-DG(22:5(7Z,10Z,13Z,16Z,19Z)/22:5(7Z,10Z,13Z,16Z,19Z)); CDP-DG(22:6(4Z,7Z,10Z,13Z,16Z,19Z)/16:1(9Z)); Coenzyme A; Cytidine monophosphate; Cytidine triphosphate; Dihydroxyacetone phosphate; Docosahexaenoyl-CoA; Glycerol 3-phosphate; Hydrogen Ion; LysoPA(22:6(4Z,7Z,10Z,13Z,16Z,19Z)/0:0); NAD; NADH; PA(22:6(4Z,7Z,10Z,13Z,16Z,19Z)/16:1(9Z)); Palmitoleyl-CoA; PG(16:0/16:0); PGP(22:6(4Z,7Z,10Z,13Z,16Z,19Z)/16:1(9Z)); Phosphate; Pyrophosphate; Water

Reactions among these elements:
1. Dihydroxyacetone phosphate + NADH => Glycerol 3-phosphate + NAD; catalysed by Glycerol-3-phosphate dehydrogenase [NAD(+)], cytoplasmic (GPD1)
2. Docosahexaenoyl-CoA + Glycerol 3-phosphate => Coenzyme A + LysoPA(22:6(4Z,7Z,10Z,13Z,16Z,19Z)/0:0); catalysed by Glycerol-3-phosphate acyltransferase (GPAM)
3. LysoPA(22:6(4Z,7Z,10Z,13Z,16Z,19Z)/0:0) + Palmitoleyl-CoA => PA(22:6(4Z,7Z,10Z,13Z,16Z,19Z)/16:1(9Z)) + Coenzyme A; catalysed by 1-Acyl-sn-glycerol-3-phosphate acyltransferase epsilon (AGPAT5)
4. Cytidine triphosphate + PA(22:6(4Z,7Z,10Z,13Z,16Z,19Z)/16:1(9Z)) => Pyrophosphate + CDP-DG(22:6(4Z,7Z,10Z,13Z,16Z,19Z)/16:1(9Z)); catalysed by Phosphatidate cytidylyltransferase 2 (CDS2)
5. CDP-DG(22:6(4Z,7Z,10Z,13Z,16Z,19Z)/16:1(9Z)) + Glycerol 3-phosphate => PGP(22:6(4Z,7Z,10Z,13Z,16Z,19Z)/16:1(9Z)) + Cytidine monophosphate; catalysed by CDP-diacylglycerol--glycerol-3-phosphate 3-phosphatidyltransferase, mitochondrial (PGS1)

References:
PMID 16678169, PMID 21173190, PMID 22409430, PMID 16460752, PMID 24549054, PMID 7772607, PMID 14702039, PMID 17974005